One subsystem of 2702.194 (emmamglass/bacterialvaginosis_interactions), a genome-scale metabolic model of Gardnerella vaginalis: 7 reactions and 6 genes.
The model file names no subsystems; reactions are grouped by the subsystem or pathway that their identifiers have in BiGG, VMH, KEGG or MetaCyc, so a group may be only a fragment of its pathway.
The model names genes by KEGG entries, such as gvg:HMPREF0421_20811. These are probably homologs, not this organism's own genes.

reaction | equation | compartment | EC | gene rule | PMID
CTP:phosphatidate cytidyltransferase | CTP + 1,2-diacyl-sn-glycerol 3-phosphate <-> PPi + CDP-diacylglycerol | cytosol | 2.7.7.41 | gvg:HMPREF0421_20811 | -
CDPdiacylglycerol:sn-glycerol-3-phosphate 3-phosphatidyltransferase | CDP-diacylglycerol + Glycerol-3-phosphate <-> Phosphatidylglycerophosphate + CMP + H+ | cytosol | 2.7.8.5 | gvg:HMPREF0421_20870 or gvg:HMPREF0421_20860 | -
Cdp-Diacylglycerol:Phosphatidylglycerol 3-Phosphatidyltransferase | Phosphatidylglycerol + CDP-diacylglycerol <-> Cardiolipin + CMP + H+ | cytosol | 2.7.8.- | gvg:HMPREF0421_20814 | -
1.1.1.8-RXN | NAD + Glycerol-3-phosphate <-> NADH + H+ + Glycerone-phosphate | cytosol | 1.1.1.8, 1.1.1.94 | gvg:HMPREF0421_20312 | -
Glycerol-3-Phosphate Dehydrogenase (Nad(P)+)-(Nadp) | NADP + Glycerol-3-phosphate <-> NADPH + H+ + Glycerone-phosphate | cytosol | 1.1.1.94 | gvg:HMPREF0421_20312 | -
Phsophatidyl-L-serine carboxy-lyase | ps_BS + H+ <-> Phosphatidylethanolamine + CO2 | cytosol | 4.1.1.65 | tts:Ththe16_1193 | -
CTP:sn-glycerol-3-phosphate cytidylyltransferase | CTP + Glycerol-3-phosphate <-> CDPglycerol + PPi | cytosol | 2.7.7.39 | - | -

Genes: gvg:HMPREF0421_20870, gvg:HMPREF0421_20860, gvg:HMPREF0421_20814, gvg:HMPREF0421_20811, gvg:HMPREF0421_20312, tts:Ththe16_1193

Subsystem: Glycerophospholipid metabolism